180_genome (pavan-kumar-s/community_modelling): fatty acid alpha-oxidation II
Organism: an organism or community that the file does not name
25 reactions and 1 gene.

- H2O + NADP + 2,5-Dioxopentanoate ⇌ 2 H+ + 2-Oxoglutarate + NADPH in the cytosol. 2,5-dioxopentanoate:NADP+ 5-oxidoreductase (EC 1.2.1.3, 1.1.1.70), encoded by NODE_1_1233389_1230780.
- H2O + NAD + Acetaldehyde → 2 H+ + NADH + Acetate in the cytosol. Acetaldehyde:NAD+ oxidoreductase (EC 1.2.1.3, 1.1.1.70), encoded by NODE_1_1233389_1230780.
- 2 H+ + NADH + beta-Alanine ⇌ H2O + NAD + 3-Aminopropanal in the cytosol. 3-aminopropanal:NAD+ oxidoreductase (EC 1.2.1.3, 1.1.1.70), encoded by NODE_1_1233389_1230780.
- H2O + NAD + D-Glyceraldehyde → 2 H+ + NADH + Glycerate in the cytosol. D-Glyceraldehyde:NAD+ oxidoreductase (EC 1.2.1.3, 1.1.1.70), encoded by NODE_1_1233389_1230780.
- H2O + NADP + 4-Aminobutanal → 2 H+ + NADPH + GABA in the cytosol. 4-Aminobutyraldehyde:NAD+ oxidoreductase (EC 1.2.1.3, 1.1.1.70), encoded by NODE_1_1233389_1230780.
- H2O + NAD + 4-Aminobutanal → 2 H+ + NADH + GABA in the cytosol. 4-aminobutanal:NAD+ 1-oxidoreductase (EC 1.2.1.3, 1.1.1.70), encoded by NODE_1_1233389_1230780.
- H2O + NAD + Indoleacetaldehyde ⇌ 2 H+ + NADH + Indoleacetate in the cytosol. Indole-3-acetaldehyde:NAD+ oxidoreductase (EC 1.2.1.3, 1.1.1.70), encoded by NODE_1_1233389_1230780.
- H2O + NAD + 2-Propyn-1-al ⇌ 2 H+ + NADH + Propynoate in the cytosol. 2-Propyn-1-al:NAD+ oxidoreductase (EC 1.2.1.3, 1.1.1.70), encoded by NODE_1_1233389_1230780.
- 2 H2O + NAD + Glucurone → 3 H+ + NADH + D-Glucarate in the cytosol. D-Glucuronolactone:NAD+ oxidoreductase (EC 1.2.1.3, 1.1.1.70), encoded by NODE_1_1233389_1230780.
- H2O + NAD + 4-Trimethylammoniobutanal ⇌ 2 H+ + NADH + gamma-butyrobetaine in the cytosol. 4-Trimethylammoniobutanal:NAD+ 1-oxidoreductase (EC 1.2.1.3, 1.1.1.70), encoded by NODE_1_1233389_1230780.
- H2O + NAD + Protocatechuatealdehyde ⇌ 2 H+ + NADH + Homoprotocatechuate in the cytosol. 3,4-Dihydroxyphenylacetaldehyde:NAD+ oxidoreductase (EC 1.2.1.3, 1.1.1.70), encoded by NODE_1_1233389_1230780.
- H2O + NAD + 3-Oxo-2-methylpropanoate ⇌ 2 H+ + NADH + Methylmalonate in the cytosol. (S)-Methylmalonate semialdehyde:NAD+ oxidoreductase (EC 1.2.1.3, 1.1.1.70), encoded by NODE_1_1233389_1230780.
- H2O + NAD + Imidazole acetaldehyde ⇌ 2 H+ + NADH + 4-Imidazoleacetate in the cytosol. Imidazole acetaldehyde:NAD+ oxidoreductase (EC 1.2.1.3, 1.1.1.70), encoded by NODE_1_1233389_1230780.
- H2O + NAD + 3alpha,7alpha-Dihydroxy-5beta-cholestan-26-al ⇌ 2 H+ + NADH + 3alpha,7alpha-Dihydroxy-5beta-cholestanate in the cytosol. 3alpha,7alpha-Dihydroxy-5beta-cholestan-26-al:NAD+ oxidoreductase (EC 1.2.1.3, 1.1.1.70), encoded by NODE_1_1233389_1230780.
- H2O + NAD + 3,4-Dihydroxymandelaldehyde ⇌ 2 H+ + NADH + Dihydroxymandelic acid in the cytosol. 3,4-Dihydroxymandelaldehyde:NAD+ oxidoreductase (EC 1.2.1.3, 1.1.1.70), encoded by NODE_1_1233389_1230780.
- H2O + NAD + 3-Methoxy-4-hydroxyphenylglycolaldehyde ⇌ 2 H+ + NADH + Vanillylmandelic acid in the cytosol. 3-Methoxy-4-hydroxyphenylglycolaldehyde:NAD+ oxidoreductase (EC 1.2.1.3, 1.1.1.70), encoded by NODE_1_1233389_1230780.
- H2O + NAD + 5-Hydroxyindoleacetaldehyde ⇌ 2 H+ + NADH + 5-Hydroxyindoleacetate in the cytosol. 5-Hydroxyindoleacetaldehyde:NAD+ oxidoreductase (EC 1.2.1.3, 1.1.1.70), encoded by NODE_1_1233389_1230780.
- H2O + NAD + N4-Acetylaminobutanal ⇌ 2 H+ + NADH + 4-Acetamidobutanoate in the cytosol. N4-Acetylaminobutanal:NAD+ oxidoreductase (EC 1.2.1.3, 1.1.1.70), encoded by NODE_1_1233389_1230780.
- H2O + NAD + 2-Chloroethanal ⇌ 2 H+ + NADH + Chloroacetic acid in the cytosol. Chloroacetaldehyde:NAD+ oxidoreductase (EC 1.2.1.3, 1.1.1.70), encoded by NODE_1_1233389_1230780.
- H2O + NAD + Perillaldehyde ⇌ 2 H+ + NADH + Perillic acid in the cytosol. Aldehyde:NAD+ oxidoreductase (EC 1.2.1.3, 1.1.1.70), encoded by NODE_1_1233389_1230780.
- H2O + NAD + octanal ⇌ 2 H+ + NADH + octanoate in the cytosol. 1-octanal dehydrogenase (NAD+) (EC 1.2.1.3, 1.1.1.70), encoded by NODE_1_1233389_1230780.
- H2O + NAD + 1-Octanal ⇌ 2 H+ + NADH + octanoate in the cytosol. fatty aldehyde dehydrogenase (EC 1.2.1.3, 1.1.1.70), encoded by NODE_1_1233389_1230780.
- H2O + NADP + Acetaldehyde → 2 H+ + NADPH + Acetate in the cytosol. aldehyde dehydrogenase, putative / antiquitin, putative (EC 1.2.1.3, 1.1.1.70), encoded by NODE_1_1233389_1230780.
- H2O + NAD + 3-Butyn-1-al ⇌ 2 H+ + NADH + 3-Butynoate in the cytosol. 3-Butyn-1-al:NAD+ oxidoreductase (EC 1.2.1.3, 1.1.1.70), encoded by NODE_1_1233389_1230780.
- H2O + NAD + 2-Oxopropanal → 2 H+ + Pyruvate + NADH in the cytosol. ALDEHYDE DEHYDROGENASE (EC 1.2.1.3, 1.1.1.70), encoded by NODE_1_1233389_1230780.